iMF217_v2 (mfondi/CDKL5_recombinant_production): Porphyrin and chlorophyll metabolism
Organism: an organism or community that the file does not name
29 reactions and 24 genes.
The model file names no subsystems; reactions are grouped by the subsystem or pathway that their identifiers have in BiGG, VMH, KEGG or MetaCyc, so a group may be only a fragment of its pathway.

reaction | equation | compartment | EC | gene rule | PMID
S-Adenosyl-L-methionine:uroporphyrin-III C-methyltransferase | 2 H+ + Siroheme <=> Sirohydrochlorin + Fe2+ | cytosol | 4.99.1.4 | PSHA_RS01045 | -
S-Adenosyl-L-methionine:uroporphyrin-III C-methyltransferase | NAD + Precorrin 2 <=> NADH + H+ + Sirohydrochlorin | cytosol | 1.3.1.76 | PSHA_RS01045 | -
Fe(II):oxygen oxidoreductase | O2 + 4 H+ + 4 Fe2+ <=> 2 H2O + 4 fe3 | cytosol | 1.16.3.1 | PSHA_RS14510 or PSHA_RS12105 | -
Protoporphyrin ferro-lyase | Protoporphyrin + Fe2+ <=> Heme + 2 H+ | cytosol | 4.99.1.1 | PSHA_RS15410 | -
Heme O synthase | H2O + Heme + Farnesyldiphosphate <=> PPi + hemeO | cytosol | 2.5.1.- | PSHA_RS10990 or PSHA_RS14055 | -
Nicotinate-nucleotide:dimethylbenzimidazole | Nicotinate ribonucleotide + Dimethylbenzimidazole <=> H+ + Niacin + alpha-Ribazole 5'-phosphate | cytosol | 2.4.2.21 | PSHA_RS14725 | -
alpha-ribazole 5-phosphate phosphatase | H2O + alpha-Ribazole 5'-phosphate => Phosphate + H+ + alpha-Ribazole | cytosol | 3.1.3.73 | PSHA_RS14730 | -
Adenosylcobalamin 5'-phosphate synthase | alpha-Ribazole + Adenosylcobinamide-GDP <=> GMP + Calomide | cytosol | 2.7.8.26 | PSHA_RS14720 | -
cob(I)alamin adenosyltransferase | ATP + Cbl <=> Calomide + Triphosphate | cytosol | 2.5.1.17 | PSHA_RS12620 or PSHA_RS14500 | -
ATP:cobinamide Cobeta-adenosyltransferase | ATP + Cobinamide <=> Triphosphate + Adenosyl cobinamide | cytosol | 2.5.1.17 | PSHA_RS12620 or PSHA_RS14500 | -
ATP:cob(I)yrinic acid-a,c-diamide Cobeta-adenosyltransferase | ATP + Cob(I)yrinate diamide <=> Triphosphate + Adenosyl cobyrinate diamide | cytosol | 2.5.1.17 | PSHA_RS12620 or PSHA_RS14500 | -
adenosylcobyric acid synthase (glutamine-hydrolysing) | 4 H2O + 4 ATP + 4 L-Glutamine + Adenosyl cobyrinate diamide <=> 4 ADP + 4 Phosphate + 4 L-Glutamate + 4 H+ + Adenosylcobyric acid | cytosol | 6.3.5.10 | PSHA_RS12625 | -
L-Glutamate:tRNA(Glu) ligase (AMP-forming) | ATP + L-Glutamate + H+ + tRNA-Glu => PPi + AMP + L-Glutamyl-tRNA-Glu | cytosol | 6.1.1.17, 6.1.1.24 | PSHA_RS03100 | -
L-glutamate-semialdehyde: NADP+ | NADPH + H+ + L-Glutamyl-tRNA-Glu <=> NADP + L-Glutamate1-semialdehyde + tRNA-Glu | cytosol | 1.2.1.70 | PSHA_RS05205 | -
(S)-4-Amino-5-oxopentanoate 4,5-aminomutase | 5-Aminolevulinate <=> L-Glutamate1-semialdehyde | cytosol | 5.4.3.8 | PSHA_RS11125 | -
adenosylcobyric acid:(R)-1-aminopropan-2-ol ligase (ADP-forming) | ATP + 1-Aminopropan-2-ol + Adenosylcobyric acid <=> ADP + Phosphate + H+ + Adenosyl cobinamide | cytosol | 6.3.1.10 | PSHA_RS02660 | -
Adenosyl cobinamide kinase | ATP + Adenosyl cobinamide => ADP + H+ + Adenosyl cobinamide phosphate | cytosol | 2.7.1.156 | PSHA_RS14715 | -
rxn04413 | GTP + Adenosyl cobinamide <=> GDP + H+ + Adenosyl cobinamide phosphate | cytosol | 2.7.1.156 | PSHA_RS14715 | -
Adenosyl cobinamide phosphate guanyltransferase | GTP + H+ + Adenosyl cobinamide phosphate <=> PPi + Adenosylcobinamide-GDP | cytosol | 2.7.7.62 | PSHA_RS14715 | -
adenosylcobyric acid:(R)-1-aminopropan-2-yl phosphate ligase | ATP + (R)-1-Aminopropan-2-yl phosphate + Adenosylcobyric acid <=> ADP + Phosphate + 2 H+ + Adenosyl cobinamide phosphate | cytosol | 6.3.1.10 | PSHA_RS02660 | -
5-Aminolevulinate hydro-lyase(adding 5-aminolevulinate and | 2 5-Aminolevulinate <=> 2 H2O + H+ + Porphobilinogen | cytosol | 4.2.1.24 | PSHA_RS14420 | -
Porphobilinogen ammonia-lyase (polymerizing) | H2O + 4 Porphobilinogen => 4 NH3 + Hydroxymethylbilane | cytosol | 2.5.1.61, 4.3.1.8 | PSHA_RS00500 | -
Hydroxymethylbilane hydro-lyase(cyclizing) | Hydroxymethylbilane <=> H2O + UroporphyrinogenIII | cytosol | 4.2.1.75 | PSHA_RS00505 | -
Uroporphyrinogen-III carboxy-lyase | 4 H+ + UroporphyrinogenIII <=> 4 CO2 + CoproporphyrinogenIII | cytosol | 4.1.1.37 | PSHA_RS14225 | -
Coproporphyrinogen:oxygen oxidoreductase(decarboxylating) | O2 + 2 H+ + CoproporphyrinogenIII <=> 2 H2O + 2 CO2 + ProtoporphyrinogenIX | cytosol | 1.3.3.3 | PSHA_RS00145 | -
coproporphyrinogen-III:S-adenosyl-L-methionine | 2 S-Adenosyl-L-methionine + CoproporphyrinogenIII <=> 2 CO2 + 2 L-Methionine + ProtoporphyrinogenIX + 2 5'-Deoxyadenosine | cytosol | 1.3.98.3, 1.3.99.22 | PSHA_RS13520 | -
S-Adenosyl-L-methionine:uroporphyrin-III C-methyltransferase | 2 S-Adenosyl-L-methionine + UroporphyrinogenIII <=> 2 S-Adenosyl-homocysteine + 2 H+ + Precorrin 2 | cytosol | 2.1.1.107 | PSHA_RS01045 | -
Uroporphyrinogen I carboxy-lyase | 4 H+ + UroporphyrinogenI <=> 4 CO2 + CoproporphyrinogenI | cytosol | 4.1.1.37 | PSHA_RS14225 | -
NADH:cob(III)alamine oxidoreductase | 2 H2O + NAD + 2 Vitamin B12r <=> NADH + H+ + 2 Aquacobalamin | cytosol | 1.16.1.3 | GapFill | -